One subsystem of 1496.17315.PATRIC.KEGGprot.bhi (csbl/cdifficile_diet_interactions), a genome-scale metabolic model of an organism or community that the file does not name: 3 reactions and 6 genes.
The model file names no subsystems; reactions are grouped by the subsystem or pathway that their identifiers have in BiGG, VMH, KEGG or MetaCyc, so a group may be only a fragment of its pathway.
Identifiers like nth:Nther_1881 are KEGG genes, often of other species, which seem to stand in for this genome's matching genes.

- Hexanoyl-CoA + O2 => (2E)-Hexenoyl-CoA + H2O2 in the cytosol. Acyl-Coa Oxidase (EC 1.3.3.6), encoded by nth:Nther_1881 or acac:EYQ97_00785 or psyt:DSAG12_01122 or ctc:CTC_01387 or cdf:CD630_10540 or fnu:FN1424.
- Myristoyl-CoA + O2 => (2E)-Tetradecenoyl-CoA + H2O2 in the cytosol. Acyl-Coa Oxidase (EC 1.3.3.6), encoded by psyt:DSAG12_01122.
- O2 + Palmitoyl-CoA => (2E)-Hexadecenoyl-CoA + H2O2 in the cytosol. Acyl-Coa Oxidase (EC 1.3.3.6), encoded by psyt:DSAG12_01122.

Subsystem: fatty acid beta-oxidation II (peroxisome)